One subsystem of output_pathwaytools_LF82 (PaulineGHG/aucomana), a genome-scale metabolic model of an organism or community that the file does not name: 7 reactions and 7 genes.

1. Inosine-5'-monophosphate dehydrogenase
   NAD+ + IMP + H2O <=> XMP + NADH + H+  (cytosol)
   Genes: LF82_0954

2. 5'-nucleotidase yfbR
   XMP + H2O => xanthosine + phosphate  (cytosol)
   Genes: (LF82_3053) or (LF82_3495)

3. Nonspecific ribonucleoside hydrolase rihC
   xanthosine + H2O => D-ribofuranose + xanthine  (cytosol)
   Genes: LF82_1885

4. Xanthine dehydrogenase
   xanthine + H2O + NAD+ <=> urate + NADH + H+  (cytosol)
   Genes: (LF82_2443) or (LF82_2445) or (LF82_2444)

5. 5'-nucleotidase yfbR
   IMP + H2O => inosine + phosphate  (cytosol)
   Genes: (LF82_3053) or (LF82_3495)

6. Nonspecific ribonucleoside hydrolase rihC
   inosine + H2O => D-ribofuranose + hypoxanthine  (cytosol)
   Genes: LF82_1885

7. Xanthine dehydrogenase
   hypoxanthine + NAD+ + H2O => xanthine + NADH + H+  (cytosol)
   Genes: (LF82_2443) or (LF82_2445) or (LF82_2444)

Subsystem: adenosine nucleotides degradation I